EMBL GEMs Pseudomonas stutzeri 28a24: Inorganic Ion Transport and Metabolism
Organism: Pseudomonas stutzeri 28a24
43 reactions and 33 genes.
The model file names no subsystems; reactions are grouped by the subsystem or pathway that their identifiers have in BiGG, VMH, KEGG or MetaCyc, so a group may be only a fragment of its pathway.

1. Arsenate reductase, EC 1.20.4.1
   Arsenate + 2 Reduced glutathione => Arsenite + Oxidized glutathione + H2O  (cytosol)
   Genes: WP_025241051.1

2. Calcium (Ca+2) transport out via proton antiport (periplasm)
   Calcium [cytosol] + H+ [periplasm] => H+ [cytosol] + Calcium [periplasm]
   Genes: WP_025242282.1

3. Calcium / sodium antiporter (1:1)
   Calcium [cytosol] + Sodium [periplasm] <=> Sodium [cytosol] + Calcium [periplasm]
   Genes: WP_025242943.1 or WP_025242944.1

4. Chloride transport out via proton antiport (2:1) (periplasm)
   H+ [cytosol] + 2 Chloride [periplasm] => 2 Chloride [cytosol] + H+ [periplasm]

5. Cuprous Oxidase (Cu+1), EC 1.16.3
   4 Cu+ + 4 H+ + O2 => 4 Cu2+ + 2 H2O  (periplasm)
   Genes: WP_025242429.1

6. Copper transport in via permease (no H+)
   Cu2+ [periplasm] => Cu2+ [cytosol]
   Genes: WP_025242345.1

7. Cyanide sulfurtransferase (periplasmic), EC 2.8.1.1
   Hydrogen cyanide + Thiosulfate => H+ + Sulfite + Thiocyanate  (periplasm)
   Genes: WP_025242313.1

8. FMNH2-dependent monooxygenase (methanesulfonate), EC 1.14.14.5
   Reduced FMN + Methanesulfonate + O2 => Formaldehyde + FMN + H+ + H2O + Sulfite  (cytosol)

9. FMNH2-dependent monooxygenase (butanesulfonate), EC 1.14.14.5
   Butanesulfonate + Reduced FMN + O2 => Butanal + FMN + H+ + H2O + Sulfite  (cytosol)

10. Fe-enterobactin transport via ABC system (periplasm), EC 3.6.3.34
   ATP [cytosol] + H2O [cytosol] + Fe-enterobactin [periplasm] => ADP [cytosol] + Fe-enterobactin [cytosol] + H+ [cytosol] + Phosphate [cytosol]

11. Fe-enterobactin reduction (Fe(III)-unloading)
   2 Fe-enterobactin + Reduced riboflavin => 2 Enterochelin + 2 Fe2+ + 2 H+ + Riboflavin  (cytosol)

12. Iron (Fe+2) transport out via proton antiport (periplasm)
   Fe2+ [cytosol] + H+ [periplasm] => H+ [cytosol] + Fe2+ [periplasm]
   Genes: WP_038623118.1

13. Iron (II) transport via ABC system (periplasm)
   ATP [cytosol] + H2O [cytosol] + Fe2+ [periplasm] => ADP [cytosol] + Fe2+ [cytosol] + H+ [cytosol] + Phosphate [cytosol]
   Genes: WP_025243087.1

14. Iron (+2) transport in via permease (no H+)
   Fe2+ [periplasm] => Fe2+ [cytosol]
   Genes: WP_025242345.1

15. Ferroxidase, EC 1.16.3.1
   4 Fe2+ + 4 H+ + O2 => 4 Fe3+ + 2 H2O  (periplasm)
   Genes: WP_025242429.1

16. Enterochelin transport (secretion periplasm)
   Enterochelin [periplasm] + H+ [periplasm] => H+ [cytosol] + Enterochelin [extracellular space]
   Genes: WP_025243256.1

17. Mercury (Hg+2) transport out via proton antiport (periplasm)
   Hg2+ [cytosol] + H+ [periplasm] => H+ [cytosol] + Hg2+ [periplasm]
   Genes: WP_038623118.1

18. Magnesium (+2) transport in via diffusion
   Magnesium [periplasm] => Magnesium [cytosol]
   Genes: WP_025240179.1

19. Magnesium (Mg+2) ABC transporter (ubtake, periplasm), EC 3.6.3.2
   ATP [cytosol] + H2O [cytosol] + Magnesium [periplasm] => ADP [cytosol] + H+ [cytosol] + Magnesium [cytosol] + Phosphate [cytosol]
   Genes: WP_025240621.1 or WP_025241191.1

20. Molybdate transport via ABC system (periplasm), EC 3.6.3.29
   ATP [cytosol] + H2O [cytosol] + Molybdate [periplasm] => ADP [cytosol] + H+ [cytosol] + Molybdate [cytosol] + Phosphate [cytosol]
   Genes: WP_025241176.1 and WP_025241177.1 and WP_025241178.1

21. Sodium transport out via proton antiport (cytoplasm to periplasm)
   Sodium [cytosol] + H+ [periplasm] => H+ [cytosol] + Sodium [periplasm]
   Genes: WP_025241604.1 or WP_025242282.1 or WP_025243031.1 or WP_025243387.1

22. Ammonia reversible transport (periplasm)
   Ammonium [periplasm] <=> Ammonium [cytosol]
   Genes: WP_025240164.1 (can also be spontaneous)

23. NO transport (diffusion)
   Nitric oxide [periplasm] <=> Nitric oxide [cytosol]
   Genes: none (spontaneous)

24. O2 transport via diffusion (periplasm)
   O2 [periplasm] <=> O2 [cytosol]
   Genes: none (spontaneous)

25. Phosphate transport via ABC system (uptake, periplasm), EC 3.6.3.27
   ATP [cytosol] + H2O [cytosol] + Phosphate [periplasm] => ADP [cytosol] + H+ [cytosol] + 2 Phosphate [cytosol]
   Genes: WP_025243470.1 and WP_025243471.1 and WP_025243472.1 and WP_025243473.1

26. Salmochelin S4 Fe III transport via ABC system periplasm
   ATP [cytosol] + H2O [cytosol] + Salmochelin-S4-Fe-III [periplasm] => ADP [cytosol] + H+ [cytosol] + Phosphate [cytosol] + Salmochelin-S4-Fe-III [cytosol]

27. Salmochelin S4 Fe III reduction Fe III unloading
   Reduced riboflavin + 2 Salmochelin-S4-Fe-III => 2 Fe2+ + 2 H+ + Riboflavin + 2 Salmochelin-S4  (cytosol)

28. Salmochelin S4 transport secretion periplasm
   H+ [periplasm] + Salmochelin-S4 [periplasm] => H+ [cytosol] + Salmochelin-S4 [extracellular space]

29. Sulfate transport in via proton symport (periplasm to cytoplasm)
   H+ [periplasm] + Sulfate [periplasm] => H+ [cytosol] + Sulfate [cytosol]
   Genes: WP_025240626.1

30. Sulfate transport via ABC system (periplasm), EC 3.6.3.25
   ATP [cytosol] + H2O [cytosol] + Sulfate [periplasm] => ADP [cytosol] + H+ [cytosol] + Phosphate [cytosol] + Sulfate [cytosol]
   Genes: WP_025241176.1 and WP_025241177.1 and WP_025241178.1

31. Cadmium (Cd+2) transport out via proton antiport (periplasm)
   Cadmium [cytosol] + H+ [periplasm] => H+ [cytosol] + Cadmium [periplasm]
   Genes: WP_025240693.1 or WP_025243125.1 or WP_038623118.1

32. Cadmium (+2) transport in via permease (no H+)
   Cadmium [periplasm] => Cadmium [cytosol]
   Genes: WP_025242345.1

33. Cobalt (Co+2) transport out via proton antiport (periplasm)
   Co2+ [cytosol] + H+ [periplasm] => H+ [cytosol] + Co2+ [periplasm]
   Genes: WP_025240693.1 or WP_025243125.1 or WP_038623118.1

34. Cobalt transport in via permease (no H+)
   Co2+ [periplasm] => Co2+ [cytosol]
   Genes: WP_025240179.1 or WP_025242345.1

35. Potassium transport in via proton symport (periplasm)
   H+ [periplasm] + Potassium [periplasm] => H+ [cytosol] + Potassium [cytosol]
   Genes: WP_025239774.1 or (WP_025239774.1 and WP_025242069.1)

36. Potassium transport out via proton antiport (periplasm)
   Potassium [cytosol] + H+ [periplasm] => H+ [cytosol] + Potassium [periplasm]
   Genes: WP_025241604.1 or WP_025242282.1 or WP_025242745.1 or WP_025243031.1

37. Manganese (Mn+2) transport out via proton antiport (periplasm)
   Mn2+ [cytosol] + H+ [periplasm] => H+ [cytosol] + Mn2+ [periplasm]
   Genes: WP_025240693.1 or WP_025243125.1 or WP_038623118.1

38. Manganese transport in via permease (no H+)
   Mn2+ [periplasm] => Mn2+ [cytosol]
   Genes: WP_025242345.1

39. Nickle (Ni+2) transport out via proton antiport (periplasm)
   Nickel [cytosol] + H+ [periplasm] => H+ [cytosol] + Nickel [periplasm]
   Genes: WP_025240693.1 or WP_025243125.1 or WP_038623118.1

40. Nickel (+2) transport in via permease (no H+)
   Nickel [periplasm] => Nickel [cytosol]
   Genes: WP_025240179.1

41. Zinc (Zn+2) transport out via proton antiport (periplasm)
   Zinc [cytosol] + H+ [periplasm] => H+ [cytosol] + Zinc [periplasm]
   Genes: WP_025240693.1 or WP_025243125.1 or WP_038623118.1

42. Zinc transport in via permease (no H+)
   Zinc [periplasm] => Zinc [cytosol]
   Genes: WP_025242345.1

43. Zinc (Zn+2) transport via ABC system (periplasm), EC 3.6.3.5
   ATP [cytosol] + H2O [cytosol] + Zinc [periplasm] => ADP [cytosol] + H+ [cytosol] + Phosphate [cytosol] + Zinc [cytosol]
   Genes: WP_025239864.1 and WP_025239865.1 and WP_025239867.1